A KEGG organism pathway
Organism: Pseudomonas sp. Os17 (Prokaryotes > Bacteria > other Gammaproteobacteria > Pseudomonas)
Derived from the reference map by orthology, which does not show that the pathway is active here.

Reactions:
- Palmitoyl-CoA => Hexadecanoic acid. Palmitoyl-CoA + H2O <=> CoA + Hexadecanoic acid (R01274, EC 3.1.2.2, 3.1.2.20, 3.1.2.-). Catalysed by acyl-CoA thioesterase I: POS17_4353; acyl-CoA thioesterase II: tesB (POS17_5359); acyl-CoA thioesterase: POS17_6082.
- Stearoyl-CoA => Oleoyl-CoA. Stearoyl-CoA + 2 Ferrocytochrome b5 + Oxygen + 2 H+ <=> Oleoyl-CoA + 2 Ferricytochrome b5 + 2 H2O (R02222, EC 1.14.19.1). Catalysed by stearoyl-CoA desaturase (Delta-9 desaturase): POS17_0192.
- Palmitoyl-CoA => Palmitoleoyl-CoA. Palmitoyl-CoA + 2 Ferrocytochrome b5 + Oxygen + 2 H+ <=> Palmitoleoyl-CoA + 2 Ferricytochrome b5 + 2 H2O (R12173, EC 1.14.19.1). Catalysed by stearoyl-CoA desaturase (Delta-9 desaturase): POS17_0192.

The pathway described above: Biosynthesis of unsaturated fatty acids - Pseudomonas sp. Os17
KEGG pathway psos01040
Class: Metabolism > Lipid metabolism
